SRR9205777.asm1 (Gibbons-Lab/2021_microbiome_course_data): Folate biosynthesis
Organism: an organism or community that the file does not name
6 reactions and 4 genes.
The model file names no subsystems; reactions are grouped by the subsystem or pathway that their identifiers have in BiGG, VMH, KEGG or MetaCyc, so a group may be only a fragment of its pathway.

1. DACL
   4-aminobenzoate-glutamate + H2O + H+ <=> 4-Aminobenzoate + D-Glutamate  (cytosol)

2. Dihydropteroate synthase
   2 Amino 4 hydroxy 6 hydroxymethyl 7 8 dihydropteridine + 4-Aminobenzoate => Dihydropteroate + H2O  (cytosol)
   Genes: k141_31_69
   MetaNetX MNXR142732

3. Dihydrofolate:NAD+ oxidoreductase, EC 1.5.1.3
   Folate + H+ + NADH => 7,8-Dihydrofolate + NAD+  (cytosol)
   Genes: k141_35_35
   KEGG R02235; MetaNetX MNXR97399

4. Dihydroneopterin aldolase
   Dihydroneopterin => 2 Amino 4 hydroxy 6 hydroxymethyl 7 8 dihydropteridine + Glycolaldehyde  (cytosol)
   Genes: k141_15_56 or k141_78_12
   MetaNetX MNXR138235

5. 5,6,7,8-Tetrahydrofolate:NAD+ oxidoreductase, EC 1.5.1.3
   Folate + 2 H+ + 2 NADH => 2 NAD+ + 5,6,7,8-Tetrahydrofolate  (cytosol)
   Genes: k141_35_35
   KEGG R00937; MetaNetX MNXR104809

6. 5,6,7,8-Tetrahydrofolate:NADP+ oxidoreductase, EC 1.5.1.3
   Folate + 2 H+ + 2 NADPH => 2 NADP+ + 5,6,7,8-Tetrahydrofolate  (cytosol)
   Genes: k141_35_35
   KEGG R00940; MetaNetX MNXR104810

Genes: k141_35_35, k141_15_56, k141_78_12, k141_31_69